Path2Models BMID000000142675: Pentose phosphate pathway
Organism: Propionibacterium propionicum (strain F0230a)
21 reactions and 22 genes.
The model assigns no subsystems; reactions are grouped by the KEGG pathway of their KEGG reaction, so a group may be only a fragment of its pathway. Arrows are two-way because the pipeline did not curate directions.

- D-fructofuranose 1,6-bisphosphate(4-) <=> D-glyceraldehyde 3-phosphate + glycerone phosphate in the intracellular. D-fructose-1,6-bisphosphate D-glyceraldehyde-3-phosphate-lyase (glycerone-phosphate-forming) (EC 4.1.2.13), encoded by HMPREF9154_0604 or HMPREF9154_0919 or HMPREF9154_3053.
- pyruvate + D-glyceraldehyde 3-phosphate <=> 2-dehydro-3-deoxy-6-phosphonato-D-gluconate(3-) in the intracellular. 2-dehydro-3-deoxy-D-gluconate-6-phosphate D-glyceraldehyde-3-phosphate-lyase (EC 4.1.2.-, 4.1.2.14), encoded by HMPREF9154_2534.
- H(+) + 2-dehydro-3-deoxy-6-phosphonato-D-gluconate(3-) + ADP <=> ATP + 2-dehydro-3-deoxy-D-gluconate in the intracellular. ATP:2-dehydro-3-deoxy-D-gluconate 6-phosphotransferase (EC 2.7.1.45), encoded by HMPREF9154_1155.
- D-glyceraldehyde 3-phosphate + acetaldehyde <=> 2-deoxy-D-ribofuranose 5-phosphate(2-) in the intracellular. 2-deoxy-D-ribose-5-phosphate acetaldehyde-lyase (D-glyceraldehyde-3-phosphate-forming) (EC 4.1.2.4), encoded by HMPREF9154_2810.
- H(+) + 2-deoxy-D-ribofuranose 5-phosphate(2-) + ADP <=> ATP + Deoxyribose in the intracellular. R02750 (EC 2.7.1.15), encoded by HMPREF9154_0470.
- sedoheptulose 7-phosphate(2-) + D-glyceraldehyde 3-phosphate <=> D-xylulose 5-phosphate(2-) + D-ribose 5-phosphate in the intracellular. Sedoheptulose-7-phosphate:D-glyceraldehyde-3-phosphate glycolaldehyde transferase (EC 2.2.1.1), encoded by HMPREF9154_1164.
- H(+) + AMP + 5-phosphoribosyl diphosphate <=> ATP + D-ribose 5-phosphate in the intracellular. ATP:D-ribose-5-phosphate diphosphotransferase (EC 2.7.6.1), encoded by HMPREF9154_0568 or HMPREF9154_3106.
- H(+) + ADP + D-ribose 5-phosphate <=> ATP + beta-D-ribose in the intracellular. ATP:D-ribose 5-phosphotransferase (EC 2.7.1.15), encoded by HMPREF9154_0470.
- D-ribulose 5-phosphate(2-) <=> D-ribose 5-phosphate in the intracellular. D-ribose-5-phosphate aldose-ketose-isomerase (EC 5.3.1.20, 5.3.1.6), encoded by HMPREF9154_1850 or HMPREF9154_2287.
- alpha-D-ribose 1-phosphate(2-) <=> D-ribose 5-phosphate in the intracellular. D-Ribose 1,5-phosphomutase (EC 5.4.2.2, 5.4.2.7), encoded by HMPREF9154_1435.
- D-xylulose 5-phosphate(2-) <=> D-ribulose 5-phosphate(2-) in the intracellular. D-Ribulose-5-phosphate 3-epimerase (EC 5.1.3.1), encoded by HMPREF9154_1614.
- CO(2) + D-ribulose 5-phosphate(2-) + NADPH <=> 6-phosphonatooxy-D-gluconate + NADP(+) in the intracellular. 6-phospho-D-gluconate:NADP+ 2-oxidoreductase (decarboxylating) (EC 1.1.1.-, 1.1.1.44), encoded by HMPREF9154_1875.
- H2O + 6-O-phosphono-D-glucono-1,5-lactone <=> H(+) + 6-phosphonatooxy-D-gluconate in the intracellular. 6-Phospho-D-glucono-1,5-lactone lactonohydrolase (EC 3.1.1.31), encoded by HMPREF9154_1075.
- H(+) + 6-O-phosphono-D-glucono-1,5-lactone + NADPH <=> NADP(+) + beta-D-glucose 6-phosphate(2-) in the intracellular. D-glucose-6-phosphate:NADP+ 1-oxidoreductase (EC 1.1.1.49), encoded by HMPREF9154_1077.
- alpha-D-glucose 6-phosphate(2-) <=> beta-D-glucose 6-phosphate(2-) in the intracellular. alpha-D-Glucose 6-phosphate ketol-isomerase (EC 5.1.3.15, 5.3.1.9), encoded by HMPREF9154_2541.
- D-xylulose 5-phosphate(2-) + D-erythrose 4-phosphate(2-) <=> D-glyceraldehyde 3-phosphate + beta-D-fructofuranose 6-phosphate(2-) in the intracellular. D-Fructose 6-phosphate:D-glyceraldehyde-3-phosphate glycolaldehyde transferase (EC 2.2.1.1), encoded by HMPREF9154_1164.
- D-erythrose 4-phosphate(2-) + beta-D-fructofuranose 6-phosphate(2-) <=> sedoheptulose 7-phosphate(2-) + D-glyceraldehyde 3-phosphate in the intracellular. sedoheptulose-7-phosphate:D-glyceraldehyde-3-phosphate glyceronetransferase (EC 2.2.1.2), encoded by HMPREF9154_0130.
- H(+) + D-fructofuranose 1,6-bisphosphate(4-) + ADP <=> ATP + beta-D-fructofuranose 6-phosphate(2-) in the intracellular. ATP:D-fructose-6-phosphate 1-phosphotransferase (EC 2.7.1.11), encoded by HMPREF9154_0041 or HMPREF9154_1217 or HMPREF9154_1493.
- beta-D-fructofuranose 6-phosphate(2-) <=> alpha-D-glucose 6-phosphate(2-) in the intracellular. alpha-D-Glucose 6-phosphate ketol-isomerase (EC 5.3.1.9), encoded by HMPREF9154_2541.
- H2O + D-fructofuranose 1,6-bisphosphate(4-) <=> beta-D-fructofuranose 6-phosphate(2-) + phosphate in the intracellular. D-Fructose-1,6-bisphosphate 1-phosphohydrolase (EC 3.1.3.11), encoded by HMPREF9154_0041 or HMPREF9154_1217 or HMPREF9154_1493.
- H(+) + AMP + D-fructofuranose 1,6-bisphosphate(4-) <=> ADP + beta-D-fructofuranose 6-phosphate(2-) in the intracellular. ADP:D-fructose-6-phosphate 1-phosphotransferase (EC 2.7.1.146), encoded by HMPREF9154_0041 or HMPREF9154_1217 or HMPREF9154_1493.